One carbon pool by folate in an organism or community that the file does not name
Subsystem of 1496.6007.PATRIC.KEGGprot.bhi (csbl/cdifficile_diet_interactions), a genome-scale metabolic model of an organism or community that the file does not name. It holds 14 reactions and 8 genes.
The model file names no subsystems; reactions are grouped by the subsystem or pathway that their identifiers have in BiGG, VMH, KEGG or MetaCyc, so a group may be only a fragment of its pathway.
Gene identifiers with a prefix, such as cdc:CD196_3246, appear to be sequence matches in KEGG and can belong to other species.

1. 5-Formyltetrahydrofolate Cyclo-Ligase (rxn32228_c), EC 6.3.3.2
   5-Formyltetrahydrofolate + ATP => 5-10-Methenyltetrahydrofolate + ADP + Phosphate  (cytosol)
   Genes: cdc:CD196_3246

2. Methenyltetrahydrofolate Cyclohydrolase (rxn35246_c), EC 3.5.4.9
   H+ + 10-Formyltetrahydrofolate <=> H2O + 5-10-Methenyltetrahydrofolate  (cytosol)
   Genes: pdc:CDIF630_00836

3. Methylenetetrahydrofolate Dehydrogenase (Nadp+) (rxn32777_c), EC 1.5.1.5
   NADPH + 5-10-Methenyltetrahydrofolate <=> NADP + 5-10-Methylenetetrahydrofolate  (cytosol)
   Genes: pdc:CDIF630_00836

4. 5-Methyltetrahydrofolate:Nad+ Oxidoreductase (rxn35346_c), EC 1.5.1.20
   NADH + H+ + 5-10-Methylenetetrahydrofolate <=> NAD + 5-Methyltetrahydrofolate  (cytosol)
   Genes: pdc:CDIF630_00838 or tid:Thein_1161

5. 5,10-methylenetetrahydrofolate reductase (FADH)-(NADP) (rxn31870_c), EC 1.5.1.20
   NADPH + H+ + 5-10-Methylenetetrahydrofolate <=> NADP + 5-Methyltetrahydrofolate  (cytosol)
   Genes: pdc:CDIF630_00838 or tid:Thein_1161

6. 5-Formiminotetrahydrofolate ammonia-lyase (cyclizing) (rxn01654_c), EC 4.3.1.4
   5-Formiminotetrahydrofolate + 2 H+ <=> NH3 + 5-10-Methenyltetrahydrofolate  (cytosol)
   Genes: bbau:AEM51_01765

7. 5-Formyltetrahydrofolate:L-glutamate N-formiminotransferase (rxn02283_c), EC 2.1.2.5
   L-Glutamate + 5-Formyltetrahydrofolate => N-Formyl-L-glutamate + H+ + Tetrahydrofolate  (cytosol)
   Genes: bbau:AEM51_01765

8. Formate--Tetrahydrofolate Ligase (rxn31923_c), EC 6.3.4.3
   ATP + Formate + Tetrahydrofolate <=> ADP + Phosphate + 10-Formyltetrahydrofolate  (cytosol)
   Genes: cdf:CD630_07180

9. 5,6,7,8-Tetrahydrofolate:Nadp+ Oxidoreductase (rxn12649_c), EC 1.5.1.3
   Folate + 2 NADPH + 2 H+ <=> 2 NADP + Tetrahydrofolate  (cytosol)
   Genes: magq:MGMAQ_1565 or dat:HRM2_08780

10. 5,6,7,8-tetrahydrofolate:NADP+ oxidoreductase (rxn30104_c), EC 1.5.1.3
   NADP + Tetrahydrofolate <=> NADPH + H+ + Dihydrofolate  (cytosol)
   Genes: magq:MGMAQ_1565 or dat:HRM2_08780

11. Dihydrofolate:NAD+ oxidoreductase (rxn01601_c), EC 1.5.1.3
   NAD + Dihydrofolate <=> NADH + H+ + Folate  (cytosol)
   Genes: magq:MGMAQ_1565 or dat:HRM2_08780

12. 5,6,7,8-Tetrahydrofolate:NAD+ oxidoreductase (rxn14120_c), EC 1.5.1.3
   2 NAD + Tetrahydrofolate <=> 2 NADH + 2 H+ + Folate  (cytosol)
   Genes: magq:MGMAQ_1565 or dat:HRM2_08780

13. Dihydrofolate:NADP+ oxidoreductase (rxn01602_c), EC 1.5.1.3
   NADP + Dihydrofolate <=> NADPH + H+ + Folate  (cytosol)
   Genes: magq:MGMAQ_1565 or dat:HRM2_08780

14. 5,6,7,8-Tetrahydrofolate:NAD+ oxidoreductase (rxn32434_c), EC 1.5.1.3
   NADH + H+ + Dihydrofolate <=> NAD + Tetrahydrofolate  (cytosol)
   Genes: magq:MGMAQ_1565 or dat:HRM2_08780